One subsystem of GCA_000742135.1 (dienerlab/2026_strain_course), a genome-scale metabolic model of an organism or community that the file does not name: 5 reactions and 5 genes.

reaction | equation | compartment | EC | gene rule | PMID
ATP:nicotinamide-nucleotide adenylyltransferase | ATP + Nicotinamide ribonucleotide <-> PPi + NAD | cytosol | 2.7.7.1 | KN046818_1_1160 or KN046818_1_446 | -
glycerone phosphate:iminosuccinate alkyltransferase (cyclizing) | Iminoaspartate + Glycerone-phosphate -> 2 H2O + Phosphate + Quinolinate | cytosol | 2.5.1.72 | KN046818_1_1232 | -
Nicotinate-nucleotide:pyrophosphate phosphoribosyltransferase (carboxylating) | H+ + PRPP + Quinolinate -> PPi + CO2 + Nicotinate ribonucleotide | cytosol | 2.4.2.19 | KN046818_1_568 | -
ATP:nicotinamide-nucleotide adenylyltransferase | ATP + Nicotinate ribonucleotide <-> PPi + Deamido-NAD | cytosol | 2.7.7.1 | KN046818_1_1160 or KN046818_1_446 | -
deamido-NAD+:ammonia ligase (AMP-forming) | NH3 + ATP + Deamido-NAD -> PPi + 2 H+ + AMP + NAD | cytosol | 6.3.1.5 | KN046818_1_1749 | -

Subsystem: NAD de novo biosynthesis IV (anaerobic)